Amino sugar and nucleotide sugar metabolism in Yarrowia lipolytica
Subsystem of Genome-scale model of Yarrowia lipolytica W29 (yhong075-sketch/iyali26_gem), a genome-scale metabolic model of Yarrowia lipolytica. It holds 14 reactions and 20 genes.

reaction | equation | compartment | EC | gene rule | PMID
ATP:D-glucosamine 6-phosphotransferase | ATP + D-glucosamine => H+_p+1 + ADP + alpha-D-glucosamine 6-phosphate | cytoplasm | 2.7.1.1, 2.7.1.- | COBRAProtein414 [YALI1B29133g] or YALI1_E18539g [YALI1E18539g] or COBRAProtein971 [YALI1E24028g] | -
phosphoglucosamine mutase | alpha-D-glucosamine 1-phosphate + H+_p+1 <=> alpha-D-glucosamine 6-phosphate | cytoplasm | 5.4.2.10, 5.4.2.3 | YALI1_E35005g [YALI1E35005g] | -
glucosamine-6-phosphate deaminase | H2O + alpha-D-glucosamine 6-phosphate => ammonium + D-fructose 6-phosphate | cytoplasm | 3.5.99.6 | YALI1_C01965g [YALI1C01965g] | -
glutamine-fructose-6-phosphate transaminase | L-glutamine + D-fructose 6-phosphate => L-glutamate + alpha-D-glucosamine 6-phosphate | cytoplasm | 2.6.1.16 | YALI1_B27874g [YALI1B27874g] | -
N-acetylglucosamine-6-phosphate synthase | acetyl-CoA + alpha-D-glucosamine 6-phosphate <=> CoA + N-acetyl-D-glucosamine 6-phosphate | cytoplasm | 2.3.1.4 | YALI1_D25450g [YALI1D25450g] | -
phosphoacetylglucosamine mutase | N-acetyl-D-glucosamine 6-phosphate <=> N-acetyl-alpha-D-glucosamine 1-phosphate | cytoplasm | 5.4.2.3 | YALI1_E35005g [YALI1E35005g] | -
UDP-N-acetylglucosamine diphosphorylase | UTP + N-acetyl-alpha-D-glucosamine 1-phosphate <=> 2 H+_p+1 + diphosphate + UDP-N-acetyl-alpha-D-glucosamine | cytoplasm | 2.7.7.23 | YALI1_E03762g [YALI1E03762g] | -
UTP:N-acetyl-alpha-D-glucosamine-1-phosphate uridylyltransferase | H+_p+1 + UTP + N-acetyl-alpha-D-glucosamine 1-phosphate => diphosphate + UDP-N-acetyl-D-glucosamine | cytoplasm | 2.7.7.23 | YALI1_E03762g [YALI1E03762g] | -
chitin synthase | UDP-N-acetyl-alpha-D-glucosamine => H+_p+1 + UDP + chitin | cytoplasm | 2.4.1.16 | YALI1_B21313g [YALI1B21313g] or YALI1_D34288g [YALI1D34288g] or YALI1_D04055g [YALI1D04055g] or YALI1_C33406g [YALI1C33406g] or COBRAProtein239 [YALI1E13223g] or COBRAProtein240 [YALI1E26181g] or YALI1_F36415g [YALI1F36415g] | -
chitin deacetylase | H2O [cytoplasm] + chitin [cytoplasm] => H+_p+1 [cytoplasm] + acetate [cytoplasm] + chitosan [endosome] | several | 3.5.1.41 | YALI1_F38476g [YALI1F38476g] | -
[1,4-(N-Acetyl-beta-D-glucosaminyl)]n glycanohydrolase | H2O + chitin => N-Acetyl-D-Glucosamine | cytoplasm | 3.2.1.14 | YALI1_A02198g [YALI1A02198g] or YALI1_D28351g [YALI1D28351g] or YALI1_F06904g [YALI1F06904g] | -
N-Acetyl-D-Glucosamine kinase | ATP + N-Acetyl-D-Glucosamine => ADP + N-acetyl-D-glucosamine 6-phosphate | cytoplasm | 2.7.1.162 | - | -
N-Acetyl-D-glucosamine-6-phosphate amidohydrolase | H2O + N-acetyl-D-glucosamine 6-phosphate => acetate + alpha-D-glucosamine 6-phosphate | cytoplasm | 3.5.1.25 | YALI1_E23988g [YALI1E23988g] | -
N-Acetyl-D-glucosamine 1-phosphate 1,6-phosphomutase | N-acetyl-D-glucosamine 6-phosphate <=> N-acetyl-alpha-D-glucosamine 1-phosphate | cytoplasm | 5.4.2.3 | YALI1_E35005g [YALI1E35005g] | -

Genes: YALI1_F38476g, YALI1_B21313g, YALI1_D34288g, YALI1_D04055g, YALI1_C33406g, COBRAProtein239, COBRAProtein240, YALI1_F36415g, YALI1_C01965g, YALI1_B27874g, YALI1_D25450g, YALI1_E35005g, YALI1_E03762g, COBRAProtein414, YALI1_E18539g, COBRAProtein971, YALI1_E23988g, YALI1_A02198g, YALI1_D28351g, YALI1_F06904g